Valine, leucine and isoleucine degradation - Acinetobacter baumannii ATCC 17978
KEGG pathway acb00280
Organism: Acinetobacter baumannii ATCC 17978 (Prokaryotes > Bacteria > other Gammaproteobacteria > Acinetobacter)
Projected from a reference pathway through KEGG orthologs, so not all of it need apply to this organism.
Class: Metabolism > Amino acid metabolism

[Leucine degradation, leucine => acetoacetate + acetyl-CoA (module M00036, partly present)]
(1) L-Leucine <=> 4-Methyl-2-oxopentanoate. L-Leucine + 2-Oxoglutarate <=> 4-Methyl-2-oxopentanoate + L-Glutamate (R01090, EC 2.6.1.42). Catalysed by branched-chain amino acid aminotransferase: A1S_2904.
(2) 4-Methyl-2-oxopentanoate + Enzyme N6-(lipoyl)lysine => [Dihydrolipoyllysine-residue (2-methylpropanoyl)transferase] S-(3-methylbutanoyl)dihydrolipoyllysine. Reaction R07601 then R07602. No gene is listed for this step.
(3) [Dihydrolipoyllysine-residue (2-methylpropanoyl)transferase] S-(3-methylbutanoyl)dihydrolipoyllysine => 3-Methylbutanoyl-CoA + Enzyme N6-(dihydrolipoyl)lysine. Reaction R04097. No gene is listed for this step.
(4) Enzyme N6-(dihydrolipoyl)lysine => Enzyme N6-(lipoyl)lysine. Enzyme N6-(dihydrolipoyl)lysine + NAD+ <=> Enzyme N6-(lipoyl)lysine + NADH + H+ (R07618, EC 1.8.1.4). Catalysed by dihydrolipoyl dehydrogenase: A1S_2717, A1S_1702, A1S_2952.
(5) From the product of step 3: 3-Methylbutanoyl-CoA => 3-Methylcrotonyl-CoA. 3-Methylbutanoyl-CoA + FAD <=> 3-Methylcrotonyl-CoA + FADH2 (R04095, EC 1.3.8.4, 1.3.8.7). Catalysed by acyl-CoA dehydrogenase: A1S_1642, A1S_3012, A1S_1873; isovaleryl-CoA dehydrogenase: A1S_1376.
(6) 3-Methylcrotonyl-CoA => 3-Methylglutaconyl-CoA. ATP + 3-Methylcrotonyl-CoA + HCO3- <=> ADP + Orthophosphate + 3-Methylglutaconyl-CoA (R04138, EC 6.4.1.4). Catalysed by 3-methylcrotonyl-CoA carboxylase alpha subunit: A1S_1373; 3-methylcrotonyl-CoA carboxylase beta subunit: A1S_1375.
(7) 3-Methylglutaconyl-CoA <=> (S)-3-Hydroxy-3-methylglutaryl-CoA. (S)-3-Hydroxy-3-methylglutaryl-CoA <=> 3-Methylglutaconyl-CoA + H2O (R02085, EC 4.2.1.18). Catalysed by methylglutaconyl-CoA hydratase: A1S_1374.
(8) (S)-3-Hydroxy-3-methylglutaryl-CoA => Acetoacetate. (S)-3-Hydroxy-3-methylglutaryl-CoA <=> Acetyl-CoA + Acetoacetate (R01360, EC 4.1.3.4). Catalysed by hydroxymethylglutaryl-CoA lyase: A1S_1372.

[Further reactions]
* Propanoyl-CoA => (S)-Methylmalonyl-CoA. ATP + Propanoyl-CoA + HCO3- <=> ADP + Orthophosphate + (S)-Methylmalonyl-CoA (R01859, EC 6.4.1.3). Catalysed by acetyl-CoA/propionyl-CoA/long-chain acyl-CoA carboxylase, biotin carboxylase, biotin carboxyl carrier protein: A1S_1270.
* (S)-2-Methylbutanoyl-CoA => 2-Methylbut-2-enoyl-CoA. (S)-2-Methylbutanoyl-CoA + Acceptor <=> 2-Methylbut-2-enoyl-CoA + Reduced acceptor (R03172, EC 1.3.8.1, 1.3.8.7). Catalysed by butyryl-CoA dehydrogenase: A1S_0105; acyl-CoA dehydrogenase: A1S_1642, A1S_3012, A1S_1873.
* 2-Methylbut-2-enoyl-CoA => (2S,3S)-3-Hydroxy-2-methylbutanoyl-CoA. (2S,3S)-3-Hydroxy-2-methylbutanoyl-CoA <=> 2-Methylbut-2-enoyl-CoA + H2O (R04204, EC 4.2.1.17). Catalysed by enoyl-CoA hydratase: A1S_1341, A1S_0106; 3-hydroxyacyl-CoA dehydrogenase / enoyl-CoA hydratase / 3-hydroxybutyryl-CoA epimerase: A1S_2854.
* (2S,3S)-3-Hydroxy-2-methylbutanoyl-CoA <=> 2-Methylacetoacetyl-CoA. (2S,3S)-3-Hydroxy-2-methylbutanoyl-CoA + NAD+ <=> 2-Methylacetoacetyl-CoA + NADH + H+ (R04203, EC 1.1.1.35). Catalysed by 3-hydroxyacyl-CoA dehydrogenase / enoyl-CoA hydratase / 3-hydroxybutyryl-CoA epimerase: A1S_2854.
* 2-Methylacetoacetyl-CoA => Propanoyl-CoA + Acetyl-CoA. Propanoyl-CoA + Acetyl-CoA <=> CoA + 2-Methylacetoacetyl-CoA (R00927, EC 2.3.1.16). Catalysed by acetyl-CoA acyltransferase: A1S_0305.
* Acetyl-CoA <=> Acetoacetyl-CoA. 2 Acetyl-CoA <=> CoA + Acetoacetyl-CoA (R00238, EC 2.3.1.16, 2.3.1.9). Catalysed by acetyl-CoA C-acetyltransferase: A1S_2842, A1S_1729, A1S_2062, putative thiolase (A1S_2852); acetyl-CoA acyltransferase: A1S_0305.
* 2-Methylpropanoyl-CoA => 2-Methylprop-2-enoyl-CoA. 2-Methylpropanoyl-CoA + Acceptor <=> 2-Methylprop-2-enoyl-CoA + Reduced acceptor (R02661, EC 1.3.8.1, 1.3.8.7). Catalysed by butyryl-CoA dehydrogenase: A1S_0105; acyl-CoA dehydrogenase: A1S_1642, A1S_3012, A1S_1873.
* 2-Methylprop-2-enoyl-CoA => (S)-3-Hydroxyisobutyryl-CoA. 2-Methylprop-2-enoyl-CoA + H2O <=> (S)-3-Hydroxyisobutyryl-CoA (R04224, EC 4.2.1.17). Catalysed by enoyl-CoA hydratase: A1S_1341, A1S_0106; 3-hydroxyacyl-CoA dehydrogenase / enoyl-CoA hydratase / 3-hydroxybutyryl-CoA epimerase: A1S_2854.
* (S)-3-Hydroxyisobutyrate <=> (S)-Methylmalonate semialdehyde. (S)-3-Hydroxyisobutyrate + NAD+ <=> (S)-Methylmalonate semialdehyde + NADH + H+ (R05066, EC 1.1.1.31). Catalysed by 3-hydroxyisobutyrate dehydrogenase: A1S_0103.
* 3-Methylcrotonyl-CoA <=> 3-Hydroxyisovaleryl-CoA. 3-Hydroxyisovaleryl-CoA <=> 3-Methylcrotonyl-CoA + H2O (R04137, EC 4.2.1.17). Catalysed by enoyl-CoA hydratase: A1S_1341, A1S_0106; 3-hydroxyacyl-CoA dehydrogenase / enoyl-CoA hydratase / 3-hydroxybutyryl-CoA epimerase: A1S_2854.
* Acetoacetate <=> Acetoacetyl-CoA. Succinyl-CoA + Acetoacetate <=> Succinate + Acetoacetyl-CoA (R00410, EC 2.8.3.5). Catalysed by 3-oxoacid CoA-transferase subunit A: A1S_1732; 3-oxoacid CoA-transferase subunit B: A1S_1731.
* L-Valine <=> 3-Methyl-2-oxobutanoic acid. L-Valine + 2-Oxoglutarate <=> 3-Methyl-2-oxobutanoic acid + L-Glutamate (R01214, EC 2.6.1.42). Catalysed by branched-chain amino acid aminotransferase: A1S_2904.
* 2-Methyl-3-oxopropanoate => Propanoyl-CoA. 2-Methyl-3-oxopropanoate + CoA + NAD+ <=> Propanoyl-CoA + CO2 + NADH + H+ (R00922, EC 1.2.1.27). Catalysed by malonate-semialdehyde dehydrogenase (acetylating) / methylmalonate-semialdehyde dehydrogenase: A1S_2232.
* L-Isoleucine <=> (S)-3-Methyl-2-oxopentanoic acid. L-Isoleucine + 2-Oxoglutarate <=> (S)-3-Methyl-2-oxopentanoic acid + L-Glutamate (R02199, EC 2.6.1.42). Catalysed by branched-chain amino acid aminotransferase: A1S_2904.
* L-3-Aminoisobutanoate <=> (S)-Methylmalonate semialdehyde. L-Alanine + (S)-Methylmalonate semialdehyde <=> Pyruvate + L-3-Aminoisobutanoate (R04187, EC 2.6.1.18). Catalysed by beta-alanine--pyruvate transaminase: A1S_2233.
